One subsystem of AGORA2 Salmonella enterica subsp enterica serovar Agona str 45 E 09, a genome-scale metabolic model of Salmonella enterica subsp enterica serovar Agona str 45 E 09, version 2.01: 11 reactions and 2 genes.

1. 5-aminosalicylic acid acetylation
   5-Aminosalicylic Acid (Mesalamine) + Acetyl-CoA -> N-Acetyl-5-Aminosalicylic Acid + CoA  (cytosol)
   Genes: 1265653.3.1413_48.peg

2. Chloramphenicol Microbiota nitroreduction, periplasmatic
   Chloramphenicol [periplasm] + H+ [cytosol] + NADPH [cytosol] <-> H2O [cytosol] + NADP+ [cytosol] + Nitrosochloramphenicol [periplasm]

3. Cytochrome Cbb3 oxidase (Ubiquinol), periplasmatic
   4 H+ [cytosol] + 0.5 O2 [cytosol] + Ubiquinol-8 [cytosol] -> H2O [cytosol] + 4 H+ [periplasm] + Ubiquinone-8 [cytosol]

4. Clonazepam Microbiota nitroreduction, periplasmatic
   Clonazepam [periplasm] + 3 H+ [cytosol] + 3 NADPH [cytosol] <-> 7-Aminoclonazepam [periplasm] + 2 H2O [cytosol] + 3 NADP+ [cytosol]

5. Cytosine Deaminase (5-Fluorocytosine)
   5-Fluorocytosine + H2O + H+ -> 5-Fluorouracil + Ammonium  (cytosol)
   Genes: 1265653.3.3765.peg

6. H+/K+ Gastric/Non-Gastric P-ATPase And ABC ATPase, periplasmatic, EC 3.6.3.10, 3.6.3.12
   ATP [cytosol] + H2O [cytosol] + potassium [periplasm] -> ADP [cytosol] + H+ [periplasm] + potassium [cytosol] + phosphate [cytosol]

7. 5-aminosalicylic acid acetylation
   Acetyl-CoA + Isoniazid <-> N-Acetylisoniazid + CoA  (cytosol)
   Genes: 1265653.3.1413_48.peg

8. Nitrazepam Microbiota nitroreduction, periplasmatic
   3 H+ [periplasm] + 3 NADPH [cytosol] + Nitrazepam, Benzalin, Neozepam [periplasm] <-> 7-Amino Nitrozepam [periplasm] + 2 H2O [periplasm] + 3 NADP+ [cytosol]

9. Selenate reductase (2-demethylmenaquinone), periplasmatic
   2-Demethylmenaquinol 8 [cytosol] + selenate [periplasm] -> 2-Demethylmenaquinone 8 [cytosol] + H2O [periplasm] + selenite [periplasm]

10. Selenate reductase (Menaquinol), periplasmatic
   Menaquinol 8 [cytosol] + selenate [periplasm] -> H2O [periplasm] + Menaquinone 8 [cytosol] + selenite [periplasm]

11. NAD(P) transhydrogenase, periplasmatic, EC 1.6.1.1
   2 H+ [periplasm] + NADH [cytosol] + NADP+ [cytosol] -> 2 H+ [cytosol] + NAD+ [cytosol] + NADPH [cytosol]

Genes: 1265653.3.1413_48.peg, 1265653.3.3765.peg

Subsystem: Drug metabolism